Folate Metabolism in an organism or community that the file does not name
Subsystem of SRR9274648.asm1 (Gibbons-Lab/2021_microbiome_course_data), a genome-scale metabolic model of an organism or community that the file does not name. It holds 13 reactions and 11 genes.
The model file names no subsystems; reactions are grouped by the subsystem or pathway that their identifiers have in BiGG, VMH, KEGG or MetaCyc, so a group may be only a fragment of its pathway.

1. Folate reductase, EC 1.5.1.3
   Folate + NADPH + H+ -> 7,8-Dihydrofolate + NADP+  (cytosol)
   Genes: k141_14_186

2. Formate-tetrahydrofolate ligase, EC 6.3.4.3
   ATP + Formate + 5,6,7,8-Tetrahydrofolate -> 10-Formyltetrahydrofolate + ADP + Phosphate  (cytosol)
   Genes: k141_11_19 or k141_9_204

3. Methenyltetrahydrofolate cyclohydrolase, EC 1.5.1.15, 3.5.4.9
   H2O + 5,10-Methenyltetrahydrofolate <-> 10-Formyltetrahydrofolate + H+  (cytosol)
   Genes: k141_11_19 or k141_9_204

4. Glycine Cleavage System, EC 1.4.4.2, 1.8.1.4, 2.1.2.10
   Glycine + NAD+ + 5,6,7,8-Tetrahydrofolate -> CO2 + 5,10-Methylenetetrahydrofolate + NADH + Ammonium  (cytosol)
   Genes: k141_15_16 or (k141_15_16 and k141_31_60)

5. Methylenetetrahydrofolate dehydrogenase (NADP), EC 1.5.1.5
   5,10-Methylenetetrahydrofolate + NADP+ <-> 5,10-Methenyltetrahydrofolate + NADPH  (cytosol)
   Genes: k141_11_19 or k141_9_204

6. Methenyltetrahydrofolate cyclohydrolase, EC 1.5.1.15, 3.5.4.9
   H2O + 5,10-Methenyltetrahydrofolate -> 10-Formyltetrahydrofolate + H+  (cytosol)
   Genes: k141_9_204

7. Tetrahydrofolate aminomethyltransferase, EC 2.1.2.10
   H2O + 5,10-Methenyltetrahydrofolate -> 5-Formyltetrahydrofolate + H+  (cytosol)
   Genes: k141_31_6

8. 5 formethyltetrahydrofolate cyclo ligase, EC 6.3.3.2
   5-Formyltetrahydrofolate + ATP -> ADP + 5,10-Methenyltetrahydrofolate + Phosphate  (cytosol)
   Genes: k141_11_137

9. Methylenetetrahydrofolate dehydrogenase  NAD, EC 1.5.1.15
   5,10-Methylenetetrahydrofolate + NAD+ -> 5,10-Methenyltetrahydrofolate + NADH  (cytosol)
   Genes: k141_9_204

10. 5,10-methylenetetrahydrofolate reductase (NADH), EC 1.5.1.20
   2 H+ + 5,10-Methylenetetrahydrofolate + NADH -> 5-Methyltetrahydrofolate + NAD+  (cytosol)
   Genes: k141_9_56

11. 5 10 methylenetetrahydrofolatereductase  NADPH, EC 1.5.1.20
   2 H+ + 5,10-Methylenetetrahydrofolate + NADPH -> 5-Methyltetrahydrofolate + NADP+  (cytosol)
   Genes: k141_9_56

12. 2-amino-4-hydroxy-6-hydroxymethyldihydropteridine diphosphokinase
   2 Amino 4 hydroxy 6 hydroxymethyl 7 8 dihydropteridine + ATP -> 2 Amino 4 hydroxy 6 hydroxymethyl 7 8 dihydropteridine diphosphate + AMP + H+  (cytosol)
   Genes: k141_14_163 or k141_14_165

13. Dihydropteroate synthase, EC 2.5.1.15
   2 Amino 4 hydroxy 6 hydroxymethyl 7 8 dihydropteridine diphosphate + 4-Aminobenzoate -> Dihydropteroate + Diphosphate  (cytosol)
   Genes: k141_14_164